One subsystem of Phenylobacterium-zucineum (paromita98/RECONSTRUCTION-OF-GENOME-SCALE-METABOLIC-MODEL), a genome-scale metabolic model of Phenylobacterium zucineum: 18 reactions and 14 genes.

reaction | equation | compartment | EC | gene rule | PMID
NADH dehydrogenase (ubiquinone-8 & 3 protons) (periplasm) | 5 H+ [cytosol] + NADH [cytosol] + Ubiquinone-8 [cytosol] <=> NAD [cytosol] + 4 H+ [extracellular space] + Ubiquinol-8 [cytosol] | several | 7.1.1.2, 1.6.5.3 | NC_011144_1_3121234_3122793 | -
dihydronicotinamide adenine dinucleotide-coenzyme Q reductase | H+ + NADH + Ubiquinone-8 => NAD + Ubiquinol-8 | cytosol | 7.1.1.2, 1.6.5.3 | NC_011144_1_3121234_3122793 | -
Complex I dehydrogenase | H+ + NADH + Ubiquinone-6 => NAD + Ubiquinol-6 | cytosol | 7.1.1.2, 1.6.5.3 | NC_011144_1_3121234_3122793 | -
ubiquinol---cytochrome-c reductase | 2 Cytochrome c3+ [extracellular space] + Ubiquinol-8 [extracellular space] => 2 H+ [cytosol] + 2 Cytochrome c2+ [extracellular space] + Ubiquinone-8 [extracellular space] | several | 7.1.1.8, 1.10.2.2 | NC_011144_1_3285357_3284137 | -
NADH dehydrogenase (methylmenaquinone-7 & 4 protons) | 5 H+ [cytosol] + NADH [cytosol] + methylmenaquinone 7 [cytosol] <=> NAD [cytosol] + 4 H+ [extracellular space] + methymenaquinol 7 [cytosol] | several | 7.1.1.2, 1.6.5.3 | NC_011144_1_3121234_3122793 | -
Ferrocytochrome-c:oxygen oxidoreductase | 4 H+ + O2 + 4 Cytochrome c2+ => 2 H2O + 4 Cytochrome c3+ | cytosol | 1.9.3.1 | (NC_011144_1_1788889_1787174 or NC_011144_1_3227132_3225627 or NC_011144_1_3605459_3607045 or NC_011144_1_574424_576052) and NC_011144_1_3224630_3223782 and NC_011144_1_573396_574208 | -
Ubiquinol:ferricytochrome-c oxidoreductase | 2 Cytochrome c3+ + QH2 => 2 H+ + 2 Cytochrome c2+ + Q | cytosol | 7.1.1.8, 1.10.2.2 | NC_011144_1_3285357_3284137 | -
cytochrome-c reductase (menaquinol 7: 3 protons) | H+ [cytosol] + 2 Cytochrome c3+ [cytosol] + mql7 [cytosol] <=> 2 Cytochrome c2+ [cytosol] + 3 H+ [extracellular space] + Menaquinone 7 [cytosol] | several | 7.1.1.8, 1.10.2.2 | NC_011144_1_3285357_3284137 | -
quinone reductase | H+ + NADH + Menaquinone 7 => NAD + mql7 | cytosol | 7.1.1.2, 1.6.5.3 | NC_011144_1_3121234_3122793 or NC_011144_1_982873_982271 | -
NADH dehydrogenase (menaquinone-7 & 4 protons) | 5 H+ [cytosol] + NADH [cytosol] + Menaquinone 7 [cytosol] => NAD [cytosol] + 4 H+ [extracellular space] + mql7 [cytosol] | several | 7.1.1.2, 1.6.5.3 | NC_011144_1_3121234_3122793 | -
NADH:ubiquinone oxidoreductase | H+ + NADH + Q => NAD + QH2 | cytosol | 7.1.1.2, 1.6.5.3 | (NC_011144_1_2007432_2006074 and NC_011144_1_2012532_2011480 and NC_011144_1_2015892_2014654) or NC_011144_1_2891054_2890089 or NC_011144_1_3121234_3122793 or NC_011144_1_821078_822043 | -
cytochrome-c reductase (ubiquinol8: 4 protons translocated) | 2 Cytochrome c3+ [cytosol] + Ubiquinol-8 [cytosol] => 2 Cytochrome c2+ [cytosol] + 2 H+ [extracellular space] + Ubiquinone-8 [cytosol] | several | 7.1.1.8, 1.10.2.2 | NC_011144_1_3285357_3284137 | -
NADH dehydrogenase (menaquinone-8 & 0 protons) | H+ + NADH + Menaquinone 8 => NAD + Menaquinol 8 | cytosol | 7.1.1.2, 1.6.5.3 | NC_011144_1_3121234_3122793 | -
NADH dehydrogenase (menaquinone-8 & 3 protons) (periplasm) | NAD [cytosol] + 3 H+ [extracellular space] + Menaquinol 8 [cytosol] => 4 H+ [cytosol] + NADH [cytosol] + Menaquinone 8 [cytosol] | several | 7.1.1.2, 1.6.5.3 | NC_011144_1_3121234_3122793 | -
NADH dehydrogenase (menaquinone-8 & 2 protons) | 3 H+ [cytosol] + NADH [cytosol] + Menaquinone 8 [cytosol] => NAD [cytosol] + 2 H+ [extracellular space] + Menaquinol 8 [cytosol] | several | 7.1.1.2, 1.6.5.3 | NC_011144_1_3121234_3122793 | -
NADH dehydrogenase (demethylmenaquinone-8 & 3 protons) (periplasm) | NAD [cytosol] + 3 H+ [extracellular space] + 2-Demethylmenaquinol 8 [cytosol] => 4 H+ [cytosol] + NADH [cytosol] + 2-Demethylmenaquinone 8 [cytosol] | several | 7.1.1.2, 1.6.5.3 | NC_011144_1_3121234_3122793 | -
quinone reductase | H+ + NADH + 2-Demethylmenaquinone 8 => NAD + 2-Demethylmenaquinol 8 | cytosol | 7.1.1.2, 1.6.5.3 | NC_011144_1_3121234_3122793 or NC_011144_1_982873_982271 | -
NADH dehydrogenase (demethylmenaquinone-8 & 2.8 protons) | 3.8 H+ [cytosol] + NADH [cytosol] + 2-Demethylmenaquinone 8 [cytosol] => NAD [cytosol] + 2.8 H+ [extracellular space] + 2-Demethylmenaquinol 8 [cytosol] | several | 7.1.1.2, 1.6.5.3 | NC_011144_1_3121234_3122793 | -

Subsystem: Fe(II) oxidation